One subsystem of Path2Models BMID000000140335, a genome-scale metabolic model of Prochlorococcus marinus (strain SARG / CCMP1375 / SS120): 12 reactions and 10 genes.
The model assigns no subsystems; reactions are grouped by the KEGG pathway of their KEGG reaction, so a group may be only a fragment of its pathway. Arrows are two-way because the pipeline did not curate directions.

reaction | equation | compartment | EC | gene rule | PMID
ATP:L-aspartate 4-phosphotransferase | ATP + L-aspartate(1-) <-> 4-phosphonato-L-aspartic acid(2-) + ADP | intracellular | 2.7.2.4 | Pro1808 | -
L-Aspartate-4-semialdehyde:NADP+ oxidoreductase (phosphorylating) | H(+) + 4-phosphonato-L-aspartic acid(2-) + NADPH <-> L-aspartate 4-semialdehyde + NADP(+) + phosphate | intracellular | 1.2.1.11 | Pro1814 | -
L-Homoserine:NAD+ oxidoreductase | H(+) + NADH(2-) + L-aspartate 4-semialdehyde <-> L-homoserine zwitterion + NAD(+) | intracellular | 1.1.1.3 | Pro1150 | -
L-homoserine:NADP+ oxidoreductase | H(+) + L-aspartate 4-semialdehyde + NADPH <-> L-homoserine zwitterion + NADP(+) | intracellular | 1.1.1.3 | Pro1150 | -
2,3,4,5-Tetrahydrodipicolinate:NADP+ oxidoreductase | H(+) + NADPH + (S)-2,3-dihydrodipicolinate <-> (S)-2,3,4,5-tetrahydrodipicolinate(2-) + NADP(+) | intracellular | 1.3.1.26 | Pro0904 | -
LL-2,6-diaminoheptanedioate:2-oxoglutarate aminotransferase | H(+) + H2O + (S)-2,3,4,5-tetrahydrodipicolinate(2-) + L-glutamate <-> 2-oxoglutarate + (2S,6S)-2,6-diaminopimelic acid dizwitterion | intracellular | 2.6.1.83 | Pro1655 | -
LL-2,6-Diaminoheptanedioate 2-epimerase | (2S,6S)-2,6-diaminopimelic acid dizwitterion <-> meso-2,6-diaminopimelic acid dizwitterion | intracellular | 5.1.1.7 | Pro0948 | -
meso-2,6-diaminoheptanedioate carboxy-lyase (L-lysine-forming) | H(+) + meso-2,6-diaminopimelic acid dizwitterion <-> CO(2) + L-lysinium(1+) | intracellular | 4.1.1.20 | Pro1105 | -
UDP-N-acetylmuramoyl-L-alanyl-D-glutamate:(L)-meso-2,6-diaminoheptanedioate gamma-ligase (ADP-forming) | H(+) + UDP-N-acetylmuramoyl-L-alanyl-D-gamma-glutamyl-meso-2,6-diaminoheptanedioate(4-) + ADP + phosphate <-> ATP + meso-2,6-diaminopimelic acid dizwitterion + UDP-N-acetylmuramoyl-L-alanyl-D-glutamate(4-) | intracellular | 6.3.2.13 | Pro0412 | -
2,3,4,5-Tetrahydrodipicolinate:NAD+ oxidoreductase | H(+) + NADH(2-) + (S)-2,3-dihydrodipicolinate <-> (S)-2,3,4,5-tetrahydrodipicolinate(2-) + NAD(+) | intracellular | 1.3.1.26 | Pro0904 | -
L-aspartate-4-semialdehyde hydro-lyase [adding pyruvate and cyclizing; (2S,4S)-4-hydroxy-2,3,4,5-tetrahydrodipicolinate-forming] | pyruvate + L-aspartate 4-semialdehyde <-> H(+) + H2O + (4S)-4-hydroxy-2,3,4,5-tetrahydro-(2S)-dipicolinate | intracellular | 4.3.3.-, 4.3.3.7 | Pro1813 | -
UDP-N-acetylmuramoyl-L-alanyl-D-glutamyl-meso-2,6-diaminoheptanedioate:D-alanyl-D-alanine ligase(ADP-forming) | H(+) + UDP-N-acetylmuramoyl-L-alanyl-D-glutamyl-6-carboxy-L-lysyl-D-alanyl-D-alanine + ADP + phosphate <-> UDP-N-acetylmuramoyl-L-alanyl-D-gamma-glutamyl-meso-2,6-diaminoheptanedioate(4-) + ATP + D-alanyl-D-alanine | intracellular | 6.3.2.10, 6.3.2.15 | Pro1051 | -

Genes: Pro1808, Pro1814, Pro1150, Pro1655, Pro1051, Pro1813, Pro0904, Pro0948, Pro1105, Pro0412

Subsystem: Lysine biosynthesis